Galactose metabolism in an organism or community that the file does not name
Subsystem of bin14_SPAdes_re-assembly_contigs.fa_assembly.RAST.mdl (vicru93/Community-scale-metabolic-modelling-in-AD), a genome-scale metabolic model of an organism or community that the file does not name. It holds 6 reactions and 6 genes.
The model file names no subsystems; reactions are grouped by the subsystem or pathway that their identifiers have in BiGG, VMH, KEGG or MetaCyc, so a group may be only a fragment of its pathway.

1. UTP:D-Tagatose 6-phosphate 1-phosphotransferase (rxn02316_c0), EC 2.7.1.11
   UTP + D-Tagatose 6-phosphate → UDP + H+ + D-Tagatose 1,6-biphosphate  (cytosol)
   Genes: bin14_SPAdes_re-assembly_contigs.fa_assembly.RAST.CDS.796_mRNA and bin14_SPAdes_re-assembly_contigs.fa_assembly.RAST.CDS.796

2. ATP:D-tagatose-6-phosphate 1-phosphotransferase (rxn02314_c0), EC 2.7.1.144, 2.7.1.56, 2.7.1.11
   ATP + D-Tagatose 6-phosphate ⇌ ADP + H+ + D-Tagatose 1,6-biphosphate  (cytosol)
   Genes: bin14_SPAdes_re-assembly_contigs.fa_assembly.RAST.CDS.796_mRNA and bin14_SPAdes_re-assembly_contigs.fa_assembly.RAST.CDS.796

3. ITP:D-Tagatose 6-phosphate 1-phosphotransferase (rxn02317_c0), EC 2.7.1.11
   ITP + D-Tagatose 6-phosphate ⇌ H+ + IDP + D-Tagatose 1,6-biphosphate  (cytosol)
   Genes: bin14_SPAdes_re-assembly_contigs.fa_assembly.RAST.CDS.796_mRNA and bin14_SPAdes_re-assembly_contigs.fa_assembly.RAST.CDS.796

4. CTP:D-Tagatose 6-phosphate 1-phosphotransferase (rxn02315_c0), EC 2.7.1.11
   CTP + D-Tagatose 6-phosphate → H+ + CDP + D-Tagatose 1,6-biphosphate  (cytosol)
   Genes: bin14_SPAdes_re-assembly_contigs.fa_assembly.RAST.CDS.796_mRNA and bin14_SPAdes_re-assembly_contigs.fa_assembly.RAST.CDS.796

5. UDPglucose 4-epimerase (rxn00214_c0), EC 5.1.3.2
   UDP-glucose ⇌ UDP-galactose  (cytosol)
   Genes: bin14_SPAdes_re-assembly_contigs.fa_assembly.RAST.CDS.1058 and bin14_SPAdes_re-assembly_contigs.fa_assembly.RAST.CDS.1058_mRNA

6. D-galactose 1-epimerase (rxn40368_c0)
   Galactose ⇌ alpha-D-Galactose  (cytosol)
   Genes: bin14_SPAdes_re-assembly_contigs.fa_assembly.RAST.CDS.1483_mRNA and bin14_SPAdes_re-assembly_contigs.fa_assembly.RAST.CDS.1483